Lactobacillus plantarum strain Nizo2535 (Tjmoutinho/Lactobacillus): Reactions with no subsystem (part 1 of 2)
Organism: Lactiplantibacillus plantarum
282 reactions and 255 genes.

- H2O + N-Acyl-L-aspartate <-> L-Aspartate + Carboxylic acid in the cytosol. N-Acyl-L-aspartate amidohydrolase (EC 3.5.1.15), encoded by 1590_._207_._peg_._1380.
- H2O + gly-asp-L <-> Glycine + L-Aspartate in the cytosol. aminopeptidase (EC 3.4.13.18), encoded by 1590_._207_._peg_._249 or 1590_._207_._peg_._2249.
- H2O + Gly-Phe <-> Glycine + L-Phenylalanine in the cytosol. Gly-Phe aminopeptidase (EC 3.4.11.2), encoded by 1590_._207_._peg_._249 or 1590_._207_._peg_._2249.
- H2O + L-alanylglycine <-> Glycine + L-Alanine in the cytosol. aminopeptidase (EC 3.4.13.18), encoded by 1590_._207_._peg_._249 or 1590_._207_._peg_._2249.
- H2O + Gly-Tyr <-> Glycine + L-Tyrosine in the cytosol. Gly-Try aminopeptidase (EC 3.4.11.2), encoded by 1590_._207_._peg_._249 or 1590_._207_._peg_._2249.
- H2O + Gly-Gln <-> Glycine + L-Glutamine in the cytosol. aminopeptidase (EC 3.4.13.18), encoded by 1590_._207_._peg_._249 or 1590_._207_._peg_._2249.
- H2O + Gly-Cys <-> Glycine + L-Cysteine in the cytosol. Gly-Cys aminopeptidase (EC 3.4.11.2), encoded by 1590_._207_._peg_._249 or 1590_._207_._peg_._2249.
- H2O + gly-glu-L <-> L-Glutamate + Glycine in the cytosol. methionyl aminopeptidase, encoded by 1590_._207_._peg_._249 or 1590_._207_._peg_._2249.
- ATP + L-Glutamate + 10-Formyltetrahydrofolate -> ADP + Phosphate + H+ + 10-Formyl-THF-L-glutamate in the cytosol. 10-Formyltetrahydrofolate:L-glutamate ligase (ADP-forming) (EC 6.3.2.12, 6.3.2.17), encoded by (1590_._207_._peg_._1007 or 1590_._207_._peg_._1629) and (1590_._207_._peg_._1007 or 1590_._207_._peg_._1629).
- H2O + ala-L-glu-L <-> L-Glutamate + L-Alanine in the cytosol. methionyl aminopeptidase, encoded by 1590_._207_._peg_._249 or 1590_._207_._peg_._2249.
- 2-Oxoglutarate + 4-Hydroxy-L-glutamate <-> L-Glutamate + 4-Hydroxy-2-oxoglutarate in the cytosol. 4-Hydroxy-L-glutamate:2-oxoglutarate aminotransferase (EC 2.6.1.23), encoded by 1590_._207_._peg_._1172 or 1590_._207_._peg_._1324 or 1590_._207_._peg_._1325 or 1590_._207_._peg_._2123 or 1590_._207_._peg_._2943 or 1590_._207_._peg_._2945 or 1590_._207_._peg_._3180.
- ATP + L-Glutamate + H+ <-> ADP + L-Glutamyl 1-phosphate in the cytosol. ATP:L-glutamate 1-phosphotransferase (EC 2.7.2.13), encoded by 1590_._207_._peg_._889.
- 41.2914 ATP + 0.00793966 NAD + 0.00793966 NADP + 0.00793966 CoA + 0.00793966 FAD + 0.00793966 Pyridoxal phosphate + 0.00793966 S-Adenosyl-L-methionine + 0.261005 L-Glutamate + 0.00793966 Heme + 0.00793966 Mn2+ + 0.409331 Glycine + 0.00793966 Zn2+ + 0.267561 L-Alanine + 0.0424026 GTP + 0.323695 L-Lysine + 0.148326 L-Aspartate + 0.00793966 GSH + 0.00793966 Sulfate + 0.193398 L-Arginine + 0.0261242 CTP + 0.261005 L-Glutamine + 0.216753 L-Serine + 0.00793966 TPP + 0.00793966 Cu2+ + 0.113498 L-Methionine + 0.0282247 UTP + 0.00793966 Ca2+ + 0.0544956 L-Tryptophan + 0.176189 L-Phenylalanine + 41.257 H+ + 0.11104 L-Tyrosine + 0.056954 L-Cysteine + 0.00793966 Tetrahydrofolate + 0.00793966 Cl- + 0.34746 L-Leucine + 0.0149909 dATP + 0.00793966 Putrescine + 0.0819482 L-Histidine + 0.161028 L-Proline + 0.148326 L-Asparagine + 0.00793966 Co2+ + 0.307716 L-Valine + 0.186842 L-Threonine + 0.00793966 Calomide + 0.00793966 10-Formyltetrahydrofolate + 0.00793966 K+ + 0.00793966 Riboflavin + 0.0118841 dGTP + 0.00793966 Mg + 0.00793966 Spermidine + 0.270429 L-Isoleucine + 0.00793966 5-Methyltetrahydrofolate + 0.0118841 dCTP + 0.0149909 TTP + 0.00793966 Siroheme + 0.00180606 Bactoprenyl diphosphate + 0.00793966 Fe2+ + 0.00793966 fe3 + 0.00180606 tcam + 0.00793966 ACP + 0.00793966 2-Demethylmenaquinone 8 + 0.00793966 Menaquinone 8 + 0.00858713 phosphatidylethanolamine dioctadecanoyl + 0.00858713 Phosphatidylglycerol dioctadecanoyl + 0.00793966 Ubiquinone-8 + 0.00180606 Peptidoglycan polymer (n subunits) + 0.00180606 glycerol teichoic acid (n=45), linked, unsubstituted + 0.00180606 glycerol teichoic acid (n=45), linked, D-ala substituted + 0.00180606 glycerol teichoic acid (n=45), linked, glucose substituted + 0.00858713 Diisoheptadecanoylphosphatidylethanolamine + 0.00858713 Dianteisoheptadecanoylphosphatidylethanolamine + 0.00858713 Diisoheptadecanoylphosphatidylglycerol + 0.00858713 Dianteisoheptadecanoylphosphatidylglycerol + 0.00180606 Stearoyllipoteichoic acid (n=24), linked, unsubstituted + 0.00180606 Isoheptadecanoyllipoteichoic acid (n=24), linked, unsubstituted + 0.00180606 Anteisoheptadecanoyllipoteichoic acid (n=24), linked, unsubstituted + 0.00180606 Stearoyllipoteichoic acid (n=24), linked, glucose substituted + 0.00180606 Isoheptadecanoyllipoteichoic acid (n=24), linked, glucose substituted + 0.00180606 Anteisoheptadecanoyllipoteichoic acid (n=24), linked, glucose substituted + 0.00180606 Stearoyllipoteichoic acid (n=24), linked, N-acetyl-D-glucosamine + 0.00180606 Isoheptadecanoyllipoteichoic acid (n=24), linked, N-acetyl-D-glucosamine + 0.00180606 Anteisoheptadecanoyllipoteichoic acid (n=24), linked, N-acetyl-D-glucosamine + 0.00180606 Stearoyllipoteichoic acid (n=24), linked, D-alanine substituted + 0.00180606 Isoheptadecanoyllipoteichoic acid (n=24), linked, D-alanine substituted + 0.00180606 Anteisoheptadecanoyllipoteichoic acid (n=24), linked, D-alanine substituted + 0.00858713 Stearoylcardiolipin (B. subtilis) + 0.00858713 Isoheptadecanoylcardiolipin (B. subtilis) + 0.00858713 Anteisoheptadecanoylcardiolipin (B. subtilis) + Protein biosynthesis + DNA replication + RNA transcription -> 45.354 H2O + 41.257 ADP + 41.2491 Phosphate + 0.184896 PPi + 0.00793966 Dimethylbenzimidazole + 0.00793966 Cobinamide + Biomass + 0.00793966 apo-ACP + 0.00722423 Peptidoglycan polymer (n-1 subunits) in the cytosol. GramPositiveBiomass auto biomass, no gene assigned.
- Prenol-45n teichoic acid-glucose substituted + Peptidoglycan polymer (n-1 subunits) <-> H+ + Undecaprenylphosphate + glycerol teichoic acid (n=45), linked, glucose substituted in the cytosol. Teichoic acid (glucose substituted) export (EC 3.6.3.40), encoded by 1590_._207_._peg_._164 and 1590_._207_._peg_._165.
- Prenol-45n teichoic acid + Peptidoglycan polymer (n-1 subunits) <-> H+ + Undecaprenylphosphate + glycerol teichoic acid (n=45), linked, unsubstituted in the cytosol. Teichoic acid (unsubstituted) export (EC 3.6.3.40), encoded by 1590_._207_._peg_._164 and 1590_._207_._peg_._165.
- Prenol-45n teichoic acid-alanine substituted + Peptidoglycan polymer (n-1 subunits) <-> H+ + Undecaprenylphosphate + glycerol teichoic acid (n=45), linked, D-ala substituted in the cytosol. Teichoic acid (D-alanine substituted) export (EC 3.6.3.40), encoded by 1590_._207_._peg_._164 and 1590_._207_._peg_._165.
- Undecaprenyl-diphospho-N-acetylmuramoyl--N-acetylglucosamine-L-ala-D-glu-meso-2-6-diaminopimeloyl-D-ala-D-ala + Peptidoglycan polymer (n-1 subunits) <-> Bactoprenyl diphosphate + Peptidoglycan polymer (n subunits) in the cytosol. Peptidoglycan subunit synthesis, encoded by 1590_._207_._peg_._2112 or 1590_._207_._peg_._2940.
- H2O + ala-L-Thr-L <-> L-Alanine + L-Threonine in the cytosol. methionyl aminopeptidase, encoded by 1590_._207_._peg_._249 or 1590_._207_._peg_._2249.
- H2O + Ala-Gln <-> L-Alanine + L-Glutamine in the cytosol. aminopeptidase (EC 3.4.13.18), encoded by 1590_._207_._peg_._249 or 1590_._207_._peg_._2249.
- H2O + ala-L-asp-L <-> L-Alanine + L-Aspartate in the cytosol. aminopeptidase (EC 3.4.13.18), encoded by 1590_._207_._peg_._249 or 1590_._207_._peg_._2249.
- H2O + Ala-His <-> L-Alanine + L-Histidine in the cytosol. aminopeptidase (EC 3.4.13.18), encoded by 1590_._207_._peg_._249 or 1590_._207_._peg_._2249.
- H2O + H+ + met-L-ala-L <-> L-Alanine + L-Methionine in the cytosol. methionyl aminopeptidase, encoded by 1590_._207_._peg_._249 or 1590_._207_._peg_._2249.
- H2O + Gly-Met <-> Glycine + L-Methionine in the cytosol. aminopeptidase (EC 3.4.13.18), encoded by 1590_._207_._peg_._249 or 1590_._207_._peg_._2249.
- H2O + Gly-Leu <-> Glycine + L-Leucine in the cytosol. Gly-Leu aminopeptidase (EC 3.4.11.2), encoded by 1590_._207_._peg_._249 or 1590_._207_._peg_._2249.
- H2O + Glycodeoxycholate <-> Glycine + Deoxycholate in the cytosol. Glycodeoxycholate amidohydrolase (EC 3.5.1.24), encoded by 1590_._207_._peg_._2646.
- H2O + gly-asn-L <-> Glycine + L-Asparagine in the cytosol. methionyl aminopeptidase, encoded by 1590_._207_._peg_._249 or 1590_._207_._peg_._2249.
- H2O + Taurodeoxycholate <-> Taurine + Deoxycholate in the cytosol. Taurodeoxycholate amidohydrolase (EC 3.5.1.24), encoded by 1590_._207_._peg_._2646.
- H2O + 2 NAD + L-Histidinol <-> 2 NADH + 3 H+ + L-Histidine in the cytosol. L-Histidinol:NAD+ oxidoreductase (EC 1.1.1.23), encoded by 1590_._207_._peg_._1426.
- ATP + L-Tyrosine + L-Cysteine + 1-deoxy-D-xylulose5-phosphate -> H2O + CO2 + PPi + AMP + L-Alanine + 2 H+ + 4-Methyl-5--2-phosphoethyl-thiazole + 4-Hydroxy-benzylalcohol in the cytosol. thiazole phosphate synthesis, encoded by 1590_._207_._peg_._2795.
- Succinate + H+ + Cystathionine <-> L-Cysteine + O-Succinyl-L-homoserine in the cytosol. O-Succinyl-L-homoserine succinate-lyase (adding cysteine) (EC 2.5.1.48), encoded by 1590_._207_._peg_._1365.
- H2O + O-Acylcarnitine <-> Carboxylic acid + H+ + Carnitine in the cytosol. O-Acylcarnitine acylhydrolase (EC 3.1.1.28), encoded by 1590_._207_._peg_._2833.
- H2O + Amide <-> NH3 + Carboxylic acid in the cytosol. rxn07056 (EC 3.5.1.1, 3.5.1.12, 3.5.1.19), encoded by 1590_._207_._peg_._1415 or 1590_._207_._peg_._2452 or 1590_._207_._peg_._2579 or 1590_._207_._peg_._403.
- 24 UDP-glucose + Palmitoyllipoteichoic acid (n=24), linked, unsubstituted <-> 24 UDP + Palmitoyllipoteichoic acid (n=24), linked, glucose substituted in the cytosol. palmitoyl-lipoteichoic acid synthesis (n=24), linked, glucose substituted (EC 2.4.1.52), encoded by 1590_._207_._peg_._3019 or 1590_._207_._peg_._3020 or 1590_._207_._peg_._3021 or 1590_._207_._peg_._3026.
- CoA + Myristoyl-ACP <-> Myristoyl-CoA + ACP in the cytosol. [Acyl-carrier-protein] acetyltransferase, encoded by 1590_._207_._peg_._1787 or 1590_._207_._peg_._2182.
- CoA + H+ + Octodecanoyl-ACP <-> strcoa + ACP in the cytosol. stearyl-ACP:[acyl-carrier-protein] transferase (EC 2.3.1.3), encoded by 1590_._207_._peg_._1787 or 1590_._207_._peg_._2182.
- CoA + 2 H+ + 13-methyl-tetra-decanoyl-ACP <-> fa3coa + ACP in the cytosol. 13-methyl-tetra-decanoyl-ACP:[acyl-carrier-protein] transferase (EC 2.3.1.0), encoded by 1590_._207_._peg_._1787 or 1590_._207_._peg_._2182.
- 2-Methylbutyryl-CoA + ACP <-> CoA + H+ + 2-methylbutyryl-ACP in the cytosol. 2-methylbutanoyl-CoA:[acyl-carrier-protein] transferase (EC 2.3.1.0), encoded by 1590_._207_._peg_._1787 or 1590_._207_._peg_._2182.
- Malonyl-acyl-carrierprotein- + 2-methylbutyryl-ACP -> CO2 + ACP + 4-methyl-3-oxo-hexanoyl-ACP in the cytosol. 4-methyl-3-oxo-hexanoyl-ACP:malonyl-[acyl-carrier-protein] C-acyltransferase (decarboxylating) (EC 2.3.1.0), encoded by (1590_._207_._peg_._2184 or 1590_._207_._peg_._3197) and 1590_._207_._peg_._2180.
- Isobutyryl-CoA + ACP <-> CoA + H+ + isobutyryl-ACP in the cytosol. 2-methylpropionyl-CoA:[acyl-carrier-protein] transferase (EC 2.3.1.0), encoded by 1590_._207_._peg_._1787 or 1590_._207_._peg_._2182.
- Malonyl-acyl-carrierprotein- + isobutyryl-ACP -> CO2 + ACP + 4-methyl-3-oxo-pentanoyl-ACP in the cytosol. 2-methylpropionyl-ACP:malonyl-[acyl-carrier-protein] C-acyltransferase (decarboxylating) (EC 2.3.1.0), encoded by (1590_._207_._peg_._2184 or 1590_._207_._peg_._3197) and 1590_._207_._peg_._2180.
- CoA + 2 H+ + 14-methyl-hexa-decanoyl-ACP <-> fa12coa + ACP in the cytosol. 14-methyl-hexa-decanoyl-ACP:[acyl-carrier-protein] transferase (EC 2.3.1.0), encoded by 1590_._207_._peg_._1787 or 1590_._207_._peg_._2182.
- Glycerol-3-phosphate + fa12coa -> CoA + 1-anteisoheptadecanoyl-sn-glycerol 3-phosphate in the cytosol. anteisoheptadecanoyl-glycerol-3-phosphate O-acyltransferase (EC 2.3.1.15), no gene assigned.
- fa12coa + 1-anteisoheptadecanoyl-sn-glycerol 3-phosphate -> CoA + H+ + 1,2-dianteisoheptadecanoyl-sn-glycerol 3-phosphate in the cytosol. anteisoheptadecanoyl-1-acylglycerol-3-phosphate O-acyltransferase (EC 2.3.1.51), no gene assigned.
- CTP + 1,2-dianteisoheptadecanoyl-sn-glycerol 3-phosphate <-> PPi + H+ + CDP-1,2-dianteisoheptadecanoylglycerol in the cytosol. anteisoheptadecanoyl-phosphatidate cytidylyltransferase (EC 2.7.7.41), encoded by 1590_._207_._peg_._2688.
- Glycerol-3-phosphate + CDP-1,2-dianteisoheptadecanoylglycerol <-> CMP + Dianteisoheptadecanoylphosphatidylglycerophosphate in the cytosol. anteisoheptadecanoyl-CDPdiacylglycerol:sn-glycerol-3-phosphate 3-phosphatidyltransferase (EC 2.7.8.5), encoded by 1590_._207_._peg_._1644.
- H2O + Dianteisoheptadecanoylphosphatidylglycerophosphate -> Phosphate + H+ + Dianteisoheptadecanoylphosphatidylglycerol in the cytosol. anteisoheptadecanoyl-Phosphatidylglycerophosphate phosphohydrolase (EC 3.1.3.27), no gene assigned.
- 2 Dianteisoheptadecanoylphosphatidylglycerol -> Glycerol + Anteisoheptadecanoylcardiolipin (B. subtilis) in the cytosol. anteisoheptadecanoyl-cardiolipin synthase, no gene assigned.
- H2O + Glycerophosphoglycerol <-> H+ + Glycerol-3-phosphate + Glycerol in the cytosol. Glycerophosphodiester phosphodiesterase (Glycerophosphoglycerol) (EC 3.1.4.46), encoded by 1590_._207_._peg_._1406 or 1590_._207_._peg_._2264 or 1590_._207_._peg_._3003.
- Glycerol-3-phosphate + CDP-1,2-diisopentadecanoylglycerol <-> CMP + Diisopentadecanoylphosphatidylglycerophosphate in the cytosol. isopentadecanoyl-CDPdiacylglycerol:sn-glycerol-3-phosphate 3-phosphatidyltransferase (EC 2.7.8.5), encoded by 1590_._207_._peg_._1644.
- Glycerol-3-phosphate + CDP-1,2-dianteisopentadecanoylglycerol <-> CMP + Dianteisopentadecanoylphosphatidylglycerophosphate in the cytosol. anteisopentadecanoyl-CDPdiacylglycerol:sn-glycerol-3-phosphate 3-phosphatidyltransferase (EC 2.7.8.5), encoded by 1590_._207_._peg_._1644.
- Glycerol-3-phosphate + CDP-1,2-dihexadecanoylglycerol <-> CMP + Phosphatidylglycerophosphate dihexadecanoyl in the cytosol. Phosphatidylglycerol synthase (n-C16:0) (EC 2.7.8.5), encoded by 1590_._207_._peg_._1644.
- Glycerol-3-phosphate + CDP-1,2-dioctadec-11-enoylglycerol <-> CMP + Phosphatidylglycerophosphate dioctadec-11-enoyl in the cytosol. Phosphatidylglycerol synthase (n-C18:1) (EC 2.7.8.5), encoded by 1590_._207_._peg_._1644.
- Glycerol-3-phosphate + CDP-1,2-diisohexadecanoylglycerol <-> CMP + Diisohexadecanoylphosphatidylglycerophosphate in the cytosol. isohexadecanoyl-CDPdiacylglycerol:sn-glycerol-3-phosphate 3-phosphatidyltransferase (EC 2.7.8.5), encoded by 1590_._207_._peg_._1644.
- Glycerol-3-phosphate + CDP-1,2-dioctadecanoylglycerol <-> CMP + Phosphatidylglycerophosphate dioctadecanoyl in the cytosol. Phosphatidylglycerol synthase (n-C18:0) (EC 2.7.8.5), encoded by 1590_._207_._peg_._1644.
- Glycerol-3-phosphate + CDP-1,2-ditetradec-7-enoylglycerol <-> CMP + Phosphatidylglycerophosphate ditetradec-7-enoyl in the cytosol. Phosphatidylglycerol synthase (n-C14:1) (EC 2.7.8.5), encoded by 1590_._207_._peg_._1644.
- Glycerol-3-phosphate + CDP-1,2-ditetradecanoylglycerol <-> CMP + Phosphatidylglycerophosphate ditetradecanoyl in the cytosol. Phosphatidylglycerol synthase (n-C14:0) (EC 2.7.8.5), encoded by 1590_._207_._peg_._1644.
- Glycerol-3-phosphate + CDP-1,2-diisoheptadecanoylglycerol <-> CMP + Diisoheptadecanoylphosphatidylglycerophosphate in the cytosol. isoheptadecanoyl-CDPdiacylglycerol:sn-glycerol-3-phosphate 3-phosphatidyltransferase (EC 2.7.8.5), encoded by 1590_._207_._peg_._1644.
- H2O + Diisoheptadecanoylphosphatidylglycerophosphate -> Phosphate + H+ + Diisoheptadecanoylphosphatidylglycerol in the cytosol. isoheptadecanoyl-Phosphatidylglycerophosphate phosphohydrolase (EC 3.1.3.27), no gene assigned.
- 2 Diisoheptadecanoylphosphatidylglycerol -> Glycerol + Isoheptadecanoylcardiolipin (B. subtilis) in the cytosol. isoheptadecanoyl-cardiolipin synthase, no gene assigned.
- Glycerol-3-phosphate + CDP-1,2-diisotetradecanoylglycerol <-> CMP + Diisotetradecanoylphosphatidylglycerophosphate in the cytosol. isotetradecanoyl-CDPdiacylglycerol:sn-glycerol-3-phosphate 3-phosphatidyltransferase (EC 2.7.8.5), encoded by 1590_._207_._peg_._1644.
- Glycerol-3-phosphate + CDP-1,2-didodecanoylglycerol <-> CMP + Phosphatidylglycerophosphate didodecanoyl in the cytosol. Phosphatidylglycerol synthase (n-C12:0) (EC 2.7.8.5), encoded by 1590_._207_._peg_._1644.
- Glycerol-3-phosphate + CDP-1,2-dihexadec-9-enoylglycerol <-> CMP + Phosphatidylglycerophosphate dihexadec-9-enoyl in the cytosol. Phosphatidylglycerol synthase (n-C16:1) (EC 2.7.8.5), encoded by 1590_._207_._peg_._1644.
- Glycerol-3-phosphate + fa11coa -> CoA + 1-isoheptadecanoyl-sn-glycerol 3-phosphate in the cytosol. isoheptadecanoyl-glycerol-3-phosphate O-acyltransferase (EC 2.3.1.15), no gene assigned.
- fa11coa + 1-isoheptadecanoyl-sn-glycerol 3-phosphate -> CoA + H+ + 1,2-diisoheptadecanoyl-sn-glycerol 3-phosphate in the cytosol. isoheptadecanoyl-1-acylglycerol-3-phosphate O-acyltransferase (EC 2.3.1.51), no gene assigned.
- CTP + 1,2-diisoheptadecanoyl-sn-glycerol 3-phosphate <-> PPi + H+ + CDP-1,2-diisoheptadecanoylglycerol in the cytosol. isoheptadecanoyl-phosphatidate cytidylyltransferase (EC 2.7.7.41), encoded by 1590_._207_._peg_._2688.
- L-Serine + CDP-1,2-diisoheptadecanoylglycerol -> CMP + 2 H+ + Diisoheptadecanoylphosphatidylserine in the cytosol. isoheptadecanoyl-CDPdiacylglycerol-serine O-phosphatidyltransferase (EC 2.7.8.8), no gene assigned.
- 2 H+ + Diisoheptadecanoylphosphatidylserine -> CO2 + Diisoheptadecanoylphosphatidylethanolamine in the cytosol. isoheptadecanoyl-phosphatidylserine decarboxylase (EC 4.1.1.65), no gene assigned.
- H2O + 1,2-diisoheptadecanoyl-sn-glycerol 3-phosphate -> Phosphate + H+ + 1,2-Diisoheptadecanoyl-sn-glycerol in the cytosol. isoheptadecanoyl-phosphatidic acid phosphatase (EC 3.1.3.4), no gene assigned.
- UDP-glucose + 1,2-Diisoheptadecanoyl-sn-glycerol -> UDP + Monoglucosyl-1,2 diisoheptadecanoylglycerol in the cytosol. isoheptadecanoyl-UDP-glucosyltransferase (monoglucosyl), no gene assigned.
- UDP-glucose + Monoglucosyl-1,2 diisoheptadecanoylglycerol -> UDP + Diglucosyl-1,2 diisoheptadecanoylglycerol in the cytosol. isoheptadecanoyl-UDP-glucosyltransferase (diglucosyl), no gene assigned.
- 24 CDPglycerol + Diglucosyl-1,2 diisoheptadecanoylglycerol -> 24 CMP + 24 H+ + Isoheptadecanoyllipoteichoic acid (n=24), linked, unsubstituted in the cytosol. isoheptadecanoyl-lipoteichoic acid synthesis (n=24), linked, unsubstituted (EC 2.7.8.12), no gene assigned.
- 24 UDP-glucose + Isoheptadecanoyllipoteichoic acid (n=24), linked, unsubstituted <-> 24 UDP + Isoheptadecanoyllipoteichoic acid (n=24), linked, glucose substituted in the cytosol. isoheptadecanoyl-lipoteichoic acid synthesis (n=24), linked, glucose substituted (EC 2.4.1.52), encoded by 1590_._207_._peg_._3019 or 1590_._207_._peg_._3020 or 1590_._207_._peg_._3021 or 1590_._207_._peg_._3026.
- 24 ATP + 24 D-Alanine + Isoheptadecanoyllipoteichoic acid (n=24), linked, unsubstituted -> 24 PPi + 24 AMP + 48 H+ + Isoheptadecanoyllipoteichoic acid (n=24), linked, D-alanine substituted in the cytosol. isoheptadecanoyl-lipoteichoic acid synthesis (n=24), unlinked, D-alanine substituted, encoded by 1590_._207_._peg_._2658.
- 24 UDP-N-acetylglucosamine + Isoheptadecanoyllipoteichoic acid (n=24), linked, unsubstituted -> 24 UDP + Isoheptadecanoyllipoteichoic acid (n=24), linked, N-acetyl-D-glucosamine in the cytosol. isoheptadecanoyl-lipoteichoic acid synthesis (n=24), linked, N-acetylglucosamine substituted (EC 2.7.8.-), no gene assigned.
- 2 H+ + Glycerol-3-phosphate + ocdca -> H2O + 2-octadecanoyl-sn-glycerol 3-phosphate in the cytosol. Lysophospholipase L2 (2-acylglycerophosphotidate, n-C18:0) (EC 3.1.1.5), no gene assigned.
- H+ + ocdca + 2-octadecanoyl-sn-glycerol 3-phosphate -> H2O + 1,2-dioctadecanoyl-sn-glycerol 3-phosphate in the cytosol. Phospholipase A1 (phosphatidate, n-C18:0) (periplasm) (EC 3.1.1.32), no gene assigned.
- CTP + 1,2-dioctadecanoyl-sn-glycerol 3-phosphate <-> PPi + H+ + CDP-1,2-dioctadecanoylglycerol in the cytosol. CDP-diacylglycerol synthetase (n-C18:0) (EC 2.7.7.41), encoded by 1590_._207_._peg_._2688.
- L-Serine + CDP-1,2-dioctadecanoylglycerol -> CMP + 2 H+ + phosphatidylserine dioctadecanoyl in the cytosol. Phosphatidylserine syntase (n-C18:0) (EC 2.7.8.8), no gene assigned.
- 2 H+ + phosphatidylserine dioctadecanoyl -> CO2 + phosphatidylethanolamine dioctadecanoyl in the cytosol. Phosphatidylserine decarboxylase (n-C18:0) (EC 4.1.1.65), no gene assigned.
- H2O + 1,2-dioctadecanoyl-sn-glycerol 3-phosphate -> Phosphate + H+ + 1,2-Diacyl-sn-glycerol dioctadecanoyl in the cytosol. Phosphatidate phosphatase (n-C18:0) (EC 3.1.3.4), no gene assigned.
- UDP-glucose + 1,2-Diacyl-sn-glycerol dioctadecanoyl -> UDP + Monoglucosyl-1,2 distearoylglycerol in the cytosol. stearoyl-UDP-glucosyltransferase (monoglucosyl), no gene assigned.
- UDP-glucose + Monoglucosyl-1,2 distearoylglycerol -> UDP + Diglucosyl-1,2 distearoylglycerol in the cytosol. stearoyl-UDP-glucosyltransferase (diglucosyl), no gene assigned.
- 24 CDPglycerol + Diglucosyl-1,2 distearoylglycerol -> 24 CMP + 24 H+ + Stearoyllipoteichoic acid (n=24), linked, unsubstituted in the cytosol. stearoyl-lipoteichoic acid synthesis (n=24), linked, unsubstituted (EC 2.7.8.12), no gene assigned.
- 24 UDP-glucose + Stearoyllipoteichoic acid (n=24), linked, unsubstituted <-> 24 UDP + Stearoyllipoteichoic acid (n=24), linked, glucose substituted in the cytosol. stearoyl-lipoteichoic acid synthesis (n=24), linked, glucose substituted (EC 2.4.1.52), encoded by 1590_._207_._peg_._3019 or 1590_._207_._peg_._3020 or 1590_._207_._peg_._3021 or 1590_._207_._peg_._3026.
- 24 ATP + 24 D-Alanine + Stearoyllipoteichoic acid (n=24), linked, unsubstituted -> 24 PPi + 24 AMP + 48 H+ + Stearoyllipoteichoic acid (n=24), linked, D-alanine substituted in the cytosol. stearoyl-lipoteichoic acid synthesis (n=24), unlinked, D-alanine substituted, encoded by 1590_._207_._peg_._2658.
- 24 UDP-N-acetylglucosamine + Stearoyllipoteichoic acid (n=24), linked, unsubstituted -> 24 UDP + Stearoyllipoteichoic acid (n=24), linked, N-acetyl-D-glucosamine in the cytosol. stearoyl-lipoteichoic acid synthesis (n=24), linked, N-acetylglucosamine substituted (EC 2.7.8.-), no gene assigned.
- L-Serine + CDP-1,2-dianteisoheptadecanoylglycerol -> CMP + 2 H+ + Dianteisoheptadecanoylphosphatidylserine in the cytosol. anteisoheptadecanoyl-CDPdiacylglycerol-serine O-phosphatidyltransferase (EC 2.7.8.8), no gene assigned.
- 2 H+ + Dianteisoheptadecanoylphosphatidylserine -> CO2 + Dianteisoheptadecanoylphosphatidylethanolamine in the cytosol. anteisoheptadecanoyl-phosphatidylserine decarboxylase (EC 4.1.1.65), no gene assigned.
- H2O + 1,2-dianteisoheptadecanoyl-sn-glycerol 3-phosphate -> Phosphate + H+ + 1,2-Dianteisoheptadecanoyl-sn-glycerol in the cytosol. anteisoheptadecanoyl-phosphatidic acid phosphatase (EC 3.1.3.4), no gene assigned.
- UDP-glucose + 1,2-Dianteisoheptadecanoyl-sn-glycerol -> UDP + Monoglucosyl-1,2 dianteisoheptadecanoylglycerol in the cytosol. anteisoheptadecanoyl-UDP-glucosyltransferase (monoglucosyl), no gene assigned.
- UDP-glucose + Monoglucosyl-1,2 dianteisoheptadecanoylglycerol -> UDP + Diglucosyl-1,2 dianteisoheptadecanoylglycerol in the cytosol. anteisoheptadecanoyl-UDP-glucosyltransferase (diglucosyl), no gene assigned.
- 24 CDPglycerol + Diglucosyl-1,2 dianteisoheptadecanoylglycerol -> 24 CMP + 24 H+ + Anteisoheptadecanoyllipoteichoic acid (n=24), linked, unsubstituted in the cytosol. anteisoheptadecanoyl-lipoteichoic acid synthesis (n=24), linked, unsubstituted (EC 2.7.8.12), no gene assigned.
- 24 UDP-glucose + Anteisoheptadecanoyllipoteichoic acid (n=24), linked, unsubstituted <-> 24 UDP + Anteisoheptadecanoyllipoteichoic acid (n=24), linked, glucose substituted in the cytosol. anteisoheptadecanoyl-lipoteichoic acid synthesis (n=24), linked, glucose substituted (EC 2.4.1.52), encoded by 1590_._207_._peg_._3019 or 1590_._207_._peg_._3020 or 1590_._207_._peg_._3021 or 1590_._207_._peg_._3026.
- 24 ATP + 24 D-Alanine + Anteisoheptadecanoyllipoteichoic acid (n=24), linked, unsubstituted -> 24 PPi + 24 AMP + 48 H+ + Anteisoheptadecanoyllipoteichoic acid (n=24), linked, D-alanine substituted in the cytosol. anteisoheptadecanoyl-lipoteichoic acid synthesis (n=24), unlinked, D-alanine substituted, encoded by 1590_._207_._peg_._2658.
- 24 UDP-N-acetylglucosamine + Anteisoheptadecanoyllipoteichoic acid (n=24), linked, unsubstituted -> 24 UDP + Anteisoheptadecanoyllipoteichoic acid (n=24), linked, N-acetyl-D-glucosamine in the cytosol. anteisoheptadecanoyl-lipoteichoic acid synthesis (n=24), linked, N-acetylglucosamine substituted (EC 2.7.8.-), no gene assigned.
- CoA + 2 H+ + 12-methyl-tetra-decanoyl-ACP <-> fa4coa + ACP in the cytosol. 12-methyl-tetra-decanoyl-ACP:[acyl-carrier-protein] transferase (EC 2.3.1.0), encoded by 1590_._207_._peg_._1787 or 1590_._207_._peg_._2182.
- CoA + 2 H+ + 12-methyl-tridecanoyl-ACP <-> fa1coa + ACP in the cytosol. 12-methyl-tridecanoyl-ACP:[acyl-carrier-protein] transferase (EC 2.3.1.0), encoded by 1590_._207_._peg_._1787 or 1590_._207_._peg_._2182.
- CoA + 2 H+ + 15-methyl-hexa-decanoyl-ACP <-> fa11coa + ACP in the cytosol. 15-methyl-hexa-decanoyl-ACP:[acyl-carrier-protein] transferase (EC 2.3.1.0), encoded by 1590_._207_._peg_._1787 or 1590_._207_._peg_._2182.
- CoA + 2 H+ + 14-methyl-pentadecanoyl-ACP <-> fa6coa + ACP in the cytosol. 14-methyl-pentadecanoyl-ACP:[acyl-carrier-protein] transferase (EC 2.3.1.0), encoded by 1590_._207_._peg_._1787 or 1590_._207_._peg_._2182.
- Isovaleryl-CoA + ACP <-> CoA + H+ + isovaleryl-ACP in the cytosol. 3-methylbutanoyl-CoA:[acyl-carrier-protein] transferase (EC 2.3.1.0), encoded by 1590_._207_._peg_._1787 or 1590_._207_._peg_._2182.
- Malonyl-acyl-carrierprotein- + isovaleryl-ACP -> CO2 + ACP + 5-methyl-3-oxo-hexanoyl-ACP in the cytosol. 3-methylbutanoyl-ACP:malonyl-[acyl-carrier-protein] C-acyltransferase (decarboxylating) (EC 2.3.1.0), encoded by (1590_._207_._peg_._2184 or 1590_._207_._peg_._3197) and 1590_._207_._peg_._2180.
- NADPH + H+ + 5-methyl-3-oxo-hexanoyl-ACP -> NADP + 5-methyl-3-hydroxy-hexanoyl-ACP in the cytosol. 5-methyl-3-oxo-hexanoyl-ACP:NADP+ oxidoreductase (EC 1.1.1.0), no gene assigned.
- 5-methyl-3-hydroxy-hexanoyl-ACP -> H2O + 5-methyl-trans-hex-2-enoyl-ACP in the cytosol. 5-methyl-3-hydroxy-hexanoyl-ACP hydro-lyase (EC 4.2.1.0), no gene assigned.
- NADH + H+ + 5-methyl-trans-hex-2-enoyl-ACP -> NAD + 5-methyl-hexanoyl-ACP in the cytosol. 5-methyl-trans-hex-2-enoyl-ACP:NAD+ oxidoreductase (A-specific) (EC 1.3.1.0), encoded by 1590_._207_._peg_._2174.
- Malonyl-acyl-carrierprotein- + 5-methyl-hexanoyl-ACP -> CO2 + ACP + 7-methyl-3-oxo-octanoyl-ACP in the cytosol. 5-methyl-hexanoyl-ACP:malonyl-[acyl-carrier-protein] C-acyltransferase (decarboxylating) (EC 2.3.1.0), encoded by (1590_._207_._peg_._2184 or 1590_._207_._peg_._3197) and 1590_._207_._peg_._2180.
- NADPH + H+ + 7-methyl-3-oxo-octanoyl-ACP -> NADP + 7-methyl-3-hydroxy-octanoyl-ACP in the cytosol. 7-methyl-3-oxo-octanoyl-ACP:NADP+ oxidoreductase (EC 1.1.1.0), no gene assigned.
- 7-methyl-3-hydroxy-octanoyl-ACP -> H2O + 7-methyl-trans-oct-2-enoyl-ACP in the cytosol. 7-methyl-3-hydroxy-octanoyl-ACP hydro-lyase (EC 4.2.1.0), no gene assigned.
- NADH + H+ + 7-methyl-trans-oct-2-enoyl-ACP -> NAD + 7-methyl-octanoyl-ACP in the cytosol. 7-methyl-trans-oct-2-enoyl-ACP:NAD+ oxidoreductase (A-specific) (EC 1.3.1.0), encoded by 1590_._207_._peg_._2174.
- Malonyl-acyl-carrierprotein- + 7-methyl-octanoyl-ACP -> CO2 + ACP + 9-methyl-3-oxo-decanoyl-ACP in the cytosol. 7-methyl-octanoyl-ACP:malonyl-[acyl-carrier-protein] C-acyltransferase (decarboxylating) (EC 2.3.1.0), encoded by (1590_._207_._peg_._2184 or 1590_._207_._peg_._3197) and 1590_._207_._peg_._2180.
- NADPH + H+ + 9-methyl-3-oxo-decanoyl-ACP -> NADP + 9-methyl-3-hydroxy-decanoyl-ACP in the cytosol. 9-methyl-3-oxo-decanoyl-ACP:NADP+ oxidoreductase (EC 1.1.1.0), no gene assigned.
- 9-methyl-3-hydroxy-decanoyl-ACP -> H2O + 9-methyl-trans-dec-2-enoyl-ACP in the cytosol. 9-methyl-3-hydroxy-decanoyl-ACP hydro-lyase (EC 4.2.1.0), no gene assigned.
- NADH + H+ + 9-methyl-trans-dec-2-enoyl-ACP -> NAD + 9-methyl-decanoyl-ACP in the cytosol. 9-methyl-trans-dec-2-enoyl-ACP:NAD+ oxidoreductase (A-specific) (EC 1.3.1.0), encoded by 1590_._207_._peg_._2174.
- Malonyl-acyl-carrierprotein- + 9-methyl-decanoyl-ACP -> CO2 + ACP + 11-methyl-3-oxo-dodecanoyl-ACP in the cytosol. 9-methyl-decanoyl-ACP:malonyl-[acyl-carrier-protein] C-acyltransferase (decarboxylating) (EC 2.3.1.0), encoded by (1590_._207_._peg_._2184 or 1590_._207_._peg_._3197) and 1590_._207_._peg_._2180.
- NADPH + H+ + 11-methyl-3-oxo-dodecanoyl-ACP -> NADP + 11-methyl-3-hydroxy-dodecanoyl-ACP in the cytosol. 11-methyl-3-oxo-dodecanoyl-ACP:NADP+ oxidoreductase (EC 1.1.1.0), no gene assigned.
- 11-methyl-3-hydroxy-dodecanoyl-ACP -> H2O + 11-methyl-trans-dodec-2-enoyl-ACP in the cytosol. 11-methyl-3-hydroxy-dodecanoyl-ACP hydro-lyase (EC 4.2.1.0), no gene assigned.
- NADH + H+ + 11-methyl-trans-dodec-2-enoyl-ACP -> NAD + 11-methyl-dodecanoyl-ACP in the cytosol. 11-methyl-trans-dodec-2-enoyl-ACP:NAD+ oxidoreductase (A-specific) (EC 1.3.1.0), encoded by 1590_._207_._peg_._2174.
- Malonyl-acyl-carrierprotein- + 11-methyl-dodecanoyl-ACP -> CO2 + ACP + 13-methyl-3-oxo-tetra-decanoyl-ACP in the cytosol. 11-methyl-dodecanoyl-ACP:malonyl-[acyl-carrier-protein] C-acyltransferase (decarboxylating) (EC 2.3.1.0), encoded by (1590_._207_._peg_._2184 or 1590_._207_._peg_._3197) and 1590_._207_._peg_._2180.
- NADPH + H+ + 13-methyl-3-oxo-tetra-decanoyl-ACP -> NADP + 13-methyl-3-hydroxy-tetra-decanoyl-ACP in the cytosol. 13-methyl-3-oxo-tetra-decanoyl-ACP:NADP+ oxidoreductase (EC 1.1.1.0), no gene assigned.
- 13-methyl-3-hydroxy-tetra-decanoyl-ACP -> H2O + 13-methyl-trans-tetra-dec-2-enoyl-ACP in the cytosol. 13-methyl-3-hydroxy-tetra-decanoyl-ACP hydro-lyase (EC 4.2.1.0), no gene assigned.
- NADH + H+ + 13-methyl-trans-tetra-dec-2-enoyl-ACP -> NAD + 13-methyl-tetra-decanoyl-ACP in the cytosol. 13-methyl-trans-tetra-dec-2-enoyl-ACP:NAD+ oxidoreductase (A-specific) (EC 1.3.1.0), encoded by 1590_._207_._peg_._2174.
- Malonyl-acyl-carrierprotein- + 13-methyl-tetra-decanoyl-ACP -> CO2 + ACP + 15-methyl-3-oxo-hexa-decanoyl-ACP in the cytosol. 13-methyl-tetra-decanoyl-ACP:malonyl-[acyl-carrier-protein] C-acyltransferase (decarboxylating) (EC 2.3.1.0), encoded by (1590_._207_._peg_._2184 or 1590_._207_._peg_._3197) and 1590_._207_._peg_._2180.
- NADPH + H+ + 15-methyl-3-oxo-hexa-decanoyl-ACP -> NADP + 15-methyl-3-hydroxy-hexa-decanoyl-ACP in the cytosol. 15-methyl-3-oxo-hexa-decanoyl-ACP:NADP+ oxidoreductase (EC 1.1.1.0), no gene assigned.
- 15-methyl-3-hydroxy-hexa-decanoyl-ACP -> H2O + 15-methyl-trans-hexa-dec-2-enoyl-ACP in the cytosol. 15-methyl-3-hydroxy-hexa-decanoyl-ACP hydro-lyase (EC 4.2.1.0), no gene assigned.
- NADH + H+ + 15-methyl-trans-hexa-dec-2-enoyl-ACP -> NAD + 15-methyl-hexa-decanoyl-ACP in the cytosol. 15-methyl-trans-hexa-dec-2-enoyl-ACP:NAD+ oxidoreductase (A-specific) (EC 1.3.1.0), encoded by 1590_._207_._peg_._2174.
- NADPH + H+ + 4-methyl-3-oxo-hexanoyl-ACP -> NADP + 4-methyl-3-hydroxy-hexanoyl-ACP in the cytosol. 4-methyl-3-oxo-hexanoyl-ACP:NADP+ oxidoreductase (EC 1.1.1.0), no gene assigned.
- 4-methyl-3-hydroxy-hexanoyl-ACP -> H2O + 4-methyl-trans-hex-2-enoyl-ACP in the cytosol. 4-methyl-3-hydroxy-hexanoyl-ACP hydro-lyase (EC 4.2.1.0), no gene assigned.
- NADH + H+ + 4-methyl-trans-hex-2-enoyl-ACP -> NAD + 4-methyl-hexanoyl-ACP in the cytosol. 4-methyl-trans-hex-2-enoyl-ACP:NAD+ oxidoreductase (A-specific) (EC 1.3.1.0), encoded by 1590_._207_._peg_._2174.
- Malonyl-acyl-carrierprotein- + 4-methyl-hexanoyl-ACP -> CO2 + ACP + 6-methyl-3-oxo-octanoyl-ACP in the cytosol. 4-methyl-hexanoyl-ACP:malonyl-[acyl-carrier-protein] C-acyltransferase (decarboxylating) (EC 2.3.1.0), encoded by (1590_._207_._peg_._2184 or 1590_._207_._peg_._3197) and 1590_._207_._peg_._2180.
- NADPH + H+ + 6-methyl-3-oxo-octanoyl-ACP -> NADP + 6-methyl-3-hydroxy-octanoyl-ACP in the cytosol. 6-methyl-3-oxo-octanoyl-ACP:NADP+ oxidoreductase (EC 1.1.1.0), no gene assigned.
- 6-methyl-3-hydroxy-octanoyl-ACP -> H2O + 6-methyl-trans-oct-2-enoyl-ACP in the cytosol. 6-methyl-3-hydroxy-octanoyl-ACP hydro-lyase (EC 4.2.1.0), no gene assigned.
- NADH + H+ + 6-methyl-trans-oct-2-enoyl-ACP -> NAD + 6-methyl-octanoyl-ACP in the cytosol. 6-methyl-trans-oct-2-enoyl-ACP:NAD+ oxidoreductase (A-specific) (EC 1.3.1.0), encoded by 1590_._207_._peg_._2174.
- Malonyl-acyl-carrierprotein- + 6-methyl-octanoyl-ACP -> CO2 + ACP + 8-methyl-3-oxo-decanoyl-ACP in the cytosol. 6-methyl-octanoyl-ACP:malonyl-[acyl-carrier-protein] C-acyltransferase (decarboxylating) (EC 2.3.1.0), encoded by (1590_._207_._peg_._2184 or 1590_._207_._peg_._3197) and 1590_._207_._peg_._2180.
- NADPH + H+ + 8-methyl-3-oxo-decanoyl-ACP -> NADP + 8-methyl-3-hydroxy-decanoyl-ACP in the cytosol. 8-methyl-3-oxo-decanoyl-ACP:NADP+ oxidoreductase (EC 1.1.1.0), no gene assigned.
- 8-methyl-3-hydroxy-decanoyl-ACP -> H2O + 8-methyl-trans-dec-2-enoyl-ACP in the cytosol. 8-methyl-3-hydroxy-decanoyl-ACP hydro-lyase (EC 4.2.1.0), no gene assigned.
- NADH + H+ + 8-methyl-trans-dec-2-enoyl-ACP -> NAD + 8-methyl-decanoyl-ACP in the cytosol. 8-methyl-trans-dec-2-enoyl-ACP:NAD+ oxidoreductase (A-specific) (EC 1.3.1.0), encoded by 1590_._207_._peg_._2174.
- Malonyl-acyl-carrierprotein- + 8-methyl-decanoyl-ACP -> CO2 + ACP + 10-methyl-3-oxo-dodecanoyl-ACP in the cytosol. 8-methyl-decanoyl-ACP:malonyl-[acyl-carrier-protein] C-acyltransferase (decarboxylating) (EC 2.3.1.0), encoded by (1590_._207_._peg_._2184 or 1590_._207_._peg_._3197) and 1590_._207_._peg_._2180.
- NADPH + H+ + 10-methyl-3-oxo-dodecanoyl-ACP -> NADP + 10-methyl-3-hydroxy-dodecanoyl-ACP in the cytosol. 10-methyl-3-oxo-dodecanoyl-ACP:NADP+ oxidoreductase (EC 1.1.1.0), no gene assigned.
- 10-methyl-3-hydroxy-dodecanoyl-ACP -> H2O + 10-methyl-trans-dodec-2-enoyl-ACP in the cytosol. 10-methyl-3-hydroxy-dodecanoyl-ACP hydro-lyase (EC 4.2.1.0), no gene assigned.
- NADH + H+ + 10-methyl-trans-dodec-2-enoyl-ACP -> NAD + 10-methyl-dodecanoyl-ACP in the cytosol. 10-methyl-trans-dodec-2-enoyl-ACP:NAD+ oxidoreductase (A-specific) (EC 1.3.1.0), encoded by 1590_._207_._peg_._2174.